Cardiolipin Biosynthesis CL(a-15:0/18:2(9Z,11Z)/i-21:0/23:0) (SMP0242059)

Organism: Homo sapiens
Category: Metabolite Pathway / Metabolic

Description:
Cardiolipin (CL) is an important component of the inner mitochondrial membrane where it constitutes about 20% of the total lipid composition. It is essential for the optimal function of numerous enzymes that are involved in mitochondrial energy metabolism (Wikipedia). Cardiolipin biosynthesis occurs mainly in the mitochondria, but there also exists an alternative synthesis route for CDP-diacylglycerol that takes place in the endoplasmic reticulum. This second route may supplement this pathway. All membrane-localized enzymes are coloured dark green in the image. First, dihydroxyacetone phosphate (or glycerone phosphate) from glycolysis is used by the cytosolic enzyme glycerol-3-phosphate dehydrogenase [NAD(+)] to synthesize sn-glycerol 3-phosphate. Second, the mitochondrial outer membrane enzyme glycerol-3-phosphate acyltransferase esterifies an acyl-group to the sn-1 position of sn-glycerol 3-phosphate to form 1-acyl-sn-glycerol 3-phosphate (lysophosphatidic acid or LPA). Third, the enzyme 1-acyl-sn-glycerol-3-phosphate acyltransferase converts LPA into phosphatidic acid (PA or 1,2-diacyl-sn-glycerol 3-phosphate) by esterifying an acyl-group to the sn-2 position of the glycerol backbone. PA is then transferred to the inner mitochondrial membrane to continue cardiolipin synthesis. Fourth, magnesium-dependent phosphatidate cytidylyltransferase catalyzes the conversion of PA into CDP-diacylglycerol. Fifth, CDP-diacylglycerol--glycerol-3-phosphate 3-phosphatidyltransferase synthesizes phosphatidylglycerophosphate (PGP). Sixth, phosphatidylglycerophosphatase and protein-tyrosine phosphatase dephosphorylates PGP to form phosphatidylglycerol (PG). Last, cardiolipin synthase catalyzes the synthesis of cardiolipin by transferring a phosphatidyl group from a second CDP-diacylglycerol to PG. It requires a divalent metal cation cofactor.

Proteins:
Glycerol-3-phosphate dehydrogenase [NAD(+)], cytoplasmic (GPD1, P21695); 1-Acyl-sn-glycerol-3-phosphate acyltransferase epsilon (AGPAT5, Q9NUQ2); Phosphatidate cytidylyltransferase 2 (CDS2, O95674); CDP-diacylglycerol--glycerol-3-phosphate 3-phosphatidyltransferase, mitochondrial (PGS1, Q32NB8); Phosphatidylglycerophosphatase and protein-tyrosine phosphatase 1 (PTPMT1, Q8WUK0); Cardiolipin synthase (CRLS1, Q9UJA2); Glycerol-3-phosphate acyltransferase

Genes in the diagram:
GPAM

Metabolites:
(9Z,11Z)-Octadecadienoyl-CoA; Anteisopentadecanoyl-CoA; CDP-DG(a-15:0/18:2(9Z,11Z)); Coenzyme A; Cytidine monophosphate; Cytidine triphosphate; Dihydroxyacetone phosphate; Glycerol 3-phosphate; Hydrogen Ion; NAD; NADH; PG(16:0/16:0); Phosphate; Pyrophosphate; Water

Reactions among these elements:
1. Dihydroxyacetone phosphate + NADH => Glycerol 3-phosphate + NAD; enzyme: Glycerol-3-phosphate dehydrogenase [NAD(+)], cytoplasmic (GPD1)

References:
PMID 16678169, PMID 21173190, PMID 22409430, PMID 18238778, PMID 16460752, PMID 24549054, PMID 7772607, PMID 14702039, PMID 17974005